# Nucleotide metabolism - Croceicoccus marinus
KEGG pathway cman01232
Organism: Croceicoccus marinus (Prokaryotes > Bacteria > Alphaproteobacteria > Croceicoccus)
Derived from the reference map by orthology, which does not show that the pathway is active here.
Class: Pathway map

Deoxyribonucleotide biosynthesis, ADP/GDP/CDP/UDP => dATP/dGTP/dCTP/dUTP (module M00053, complete in this genome):
(1) ADP => dADP. dADP + Thioredoxin disulfide + H2O <=> Thioredoxin + ADP (R02017, EC 1.17.4.1). Catalysed by ribonucleoside-diphosphate reductase alpha chain: A9D14_10075; ribonucleoside-diphosphate reductase beta chain: A9D14_09910.
(2) dADP <=> dATP. ATP + dADP <=> ADP + dATP (R01137, EC 2.7.4.6). Catalysed by nucleoside-diphosphate kinase: A9D14_11125.
(3) New starting compound: GDP => dGDP. dGDP + Thioredoxin disulfide + H2O <=> GDP + Thioredoxin (R02019, EC 1.17.4.1). Catalysed by ribonucleoside-diphosphate reductase alpha chain: A9D14_10075; ribonucleoside-diphosphate reductase beta chain: A9D14_09910.
(4) dGDP <=> dGTP. ATP + dGDP <=> ADP + dGTP (R01857, EC 2.7.4.6). Catalysed by nucleoside-diphosphate kinase: A9D14_11125.
(5) New starting compound: CDP => dCDP. dCDP + Thioredoxin disulfide + H2O <=> Thioredoxin + CDP (R02024, EC 1.17.4.1). Catalysed by ribonucleoside-diphosphate reductase alpha chain: A9D14_10075; ribonucleoside-diphosphate reductase beta chain: A9D14_09910.
(6) dCDP <=> dCTP. ATP + dCDP <=> ADP + dCTP (R02326, EC 2.7.4.6). Catalysed by nucleoside-diphosphate kinase: A9D14_11125.
(7) New starting compound: UDP <=> dUDP. dUDP + Thioredoxin disulfide + H2O <=> Thioredoxin + UDP (R02018, EC 1.17.4.1). Catalysed by ribonucleoside-diphosphate reductase alpha chain: A9D14_10075; ribonucleoside-diphosphate reductase beta chain: A9D14_09910.
(8) dUDP <=> dUTP. ATP + dUDP <=> ADP + dUTP (R02331, EC 2.7.4.6). Catalysed by nucleoside-diphosphate kinase: A9D14_11125.

Pyrimidine deoxyribonucleotide biosynthesis, UDP => dTTP (module M00938, complete in this genome):
(1) UDP <=> dUDP. Reaction R02018 (A9D14_10075, A9D14_09910), as in step 7 of module M00053.
(2) dUDP <=> dUTP. Reaction R02331 (A9D14_11125), as in step 8 of module M00053.
(3) dUTP => dUMP. dUTP + H2O <=> dUMP + Diphosphate (R02100, EC 3.6.1.23). Catalysed by dUTP diphosphatase: A9D14_14265.
(4) dUMP => dTMP. dUMP + 5,10-Methylenetetrahydrofolate <=> Dihydrofolate + dTMP (R02101, EC 2.1.1.45). Catalysed by thymidylate synthase: A9D14_05030.
(5) dTMP => dTDP. ATP + dTMP <=> ADP + dTDP (R02094, EC 2.7.4.9). Catalysed by dTMP kinase: A9D14_06530.
(6) dTDP <=> dTTP. ATP + dTDP <=> ADP + dTTP (R02093, EC 2.7.4.6). Catalysed by nucleoside-diphosphate kinase: A9D14_11125.

Guanine ribonucleotide biosynthesis, IMP => GDP,GTP (module M00050, complete in this genome):
(1) IMP => Xanthosine 5'-phosphate. IMP + NAD+ + H2O <=> Xanthosine 5'-phosphate + NADH + H+ (R01130, EC 1.1.1.205). Catalysed by IMP dehydrogenase: A9D14_02080.
(2) Xanthosine 5'-phosphate => GMP. ATP + Xanthosine 5'-phosphate + Ammonia <=> AMP + Diphosphate + GMP (R01230, EC 6.3.5.2). Catalysed by GMP synthase (glutamine-hydrolysing): A9D14_04725. Alternatively: ATP + Xanthosine 5'-phosphate + L-Glutamine + H2O <=> AMP + Diphosphate + GMP + L-Glutamate (R01231, EC 6.3.5.2). Catalysed by GMP synthase (glutamine-hydrolysing): A9D14_04725.
(3) GMP <=> GDP. ATP + GMP <=> ADP + GDP (R00332, EC 2.7.4.8). Catalysed by guanylate kinase: A9D14_09245.
(4) GDP <=> GTP. ATP + GDP <=> ADP + GTP (R00330, EC 2.7.4.6). Catalysed by nucleoside-diphosphate kinase: A9D14_11125.

Pyrimidine ribonucleotide biosynthesis, UMP => UDP/UTP,CDP/CTP (module M00052, complete in this genome):
(1) UMP <=> UDP. ATP + UMP <=> ADP + UDP (R00158, EC 2.7.4.22). Catalysed by uridylate kinase: A9D14_08165.
(2) UDP <=> UTP. ATP + UDP <=> ADP + UTP (R00156, EC 2.7.4.6). Catalysed by nucleoside-diphosphate kinase: A9D14_11125.
(3) UTP => CTP. ATP + UTP + Ammonia <=> ADP + Orthophosphate + CTP (R00571, EC 6.3.4.2). Catalysed by CTP synthase: A9D14_05465. Alternatively: ATP + UTP + L-Glutamine + H2O <=> ADP + Orthophosphate + CTP + L-Glutamate (R00573, EC 6.3.4.2). Catalysed by CTP synthase: A9D14_05465.
(4) CTP <=> CDP. ATP + CDP <=> ADP + CTP (R00570, EC 2.7.4.6). Catalysed by nucleoside-diphosphate kinase: A9D14_11125.

Adenine ribonucleotide degradation, AMP => Urate (module M00958, complete in this genome):
(1) AMP => IMP. Reaction R00181. No gene is listed for this step.
(2) IMP => Inosine. IMP + H2O <=> Inosine + Orthophosphate (R01126, EC 3.1.3.5). Catalysed by 5'-nucleotidase: A9D14_12060; 5'/3'-nucleotidase: A9D14_01355.
(3) From the substrate of step 1: AMP => Adenosine. AMP + H2O <=> Adenosine + Orthophosphate (R00183, EC 3.1.3.5). Catalysed by 5'-nucleotidase: A9D14_12060; 5'/3'-nucleotidase: A9D14_01355.
(4) Adenosine => Inosine. Adenosine + H2O <=> Inosine + Ammonia (R01560, EC 3.5.4.4). Catalysed by purine-nucleoside/S-methyl-5'-thioadenosine phosphorylase / adenosine deaminase: A9D14_00190.
(5) Inosine <=> Hypoxanthine. Inosine + Orthophosphate <=> Hypoxanthine + alpha-D-Ribose 1-phosphate (R01863, EC 2.4.2.1). Catalysed by purine-nucleoside/S-methyl-5'-thioadenosine phosphorylase / adenosine deaminase: A9D14_00190.
(6) Hypoxanthine => Xanthine. Hypoxanthine + NAD+ + H2O <=> Xanthine + NADH + H+ (R01768, EC 1.17.1.4). Catalysed by xanthine dehydrogenase YagR molybdenum-binding subunit: A9D14_04380, A9D14_07115, A9D14_13015; xanthine dehydrogenase YagS FAD-binding subunit: A9D14_04375, A9D14_07120, A9D14_13020; xanthine dehydrogenase YagT iron-sulfur-binding subunit: A9D14_04370, A9D14_07125, A9D14_13025.
(7) Xanthine => Urate. Xanthine + NAD+ + H2O <=> Urate + NADH + H+ (R02103, EC 1.17.1.4). Catalysed by xanthine dehydrogenase YagR molybdenum-binding subunit: A9D14_04380, A9D14_07115, A9D14_13015; xanthine dehydrogenase YagS FAD-binding subunit: A9D14_04375, A9D14_07120, A9D14_13020; xanthine dehydrogenase YagT iron-sulfur-binding subunit: A9D14_04370, A9D14_07125, A9D14_13025.

Adenine ribonucleotide biosynthesis, IMP => ADP,ATP (module M00049, complete in this genome):
(1) IMP => N6-(1,2-Dicarboxyethyl)-AMP. GTP + IMP + L-Aspartate <=> GDP + Orthophosphate + N6-(1,2-Dicarboxyethyl)-AMP (R01135, EC 6.3.4.4). Catalysed by adenylosuccinate synthase: A9D14_07365.
(2) N6-(1,2-Dicarboxyethyl)-AMP => AMP. N6-(1,2-Dicarboxyethyl)-AMP <=> Fumarate + AMP (R01083, EC 4.3.2.2). Catalysed by adenylosuccinate lyase: A9D14_04520.
(3) AMP <=> ADP. ATP + AMP <=> 2 ADP (R00127, EC 2.7.4.3). Catalysed by adenylate kinase: A9D14_04160.
(4) ADP <=> ATP. ATP + NDP <=> ADP + Nucleoside triphosphate (R00331, EC 2.7.4.6). Catalysed by nucleoside-diphosphate kinase: A9D14_11125.

Guanine ribonucleotide degradation, GMP => Urate (module M00959, partly present):
(1) GMP => Guanosine. GMP + H2O <=> Guanosine + Orthophosphate (R01227, EC 3.1.3.5). Catalysed by 5'-nucleotidase: A9D14_12060; 5'/3'-nucleotidase: A9D14_01355.
(2) Guanosine <=> Guanine. Guanosine + Orthophosphate <=> Guanine + alpha-D-Ribose 1-phosphate (R02147, EC 2.4.2.1). Catalysed by purine-nucleoside/S-methyl-5'-thioadenosine phosphorylase / adenosine deaminase: A9D14_00190.
(3) Guanine => Xanthine. Reaction R01676. No gene is listed for this step.
(4) Xanthine => Urate. Reaction R02103 (A9D14_04380, A9D14_07115, A9D14_13015, A9D14_04375, A9D14_07120, A9D14_13020, A9D14_04370, A9D14_07125, A9D14_13025), as in step 7 of module M00958.

Further reactions:
AMP => Adenine. AMP + H2O <=> Adenine + D-Ribose 5-phosphate (R00182, EC 3.2.2.4). Catalysed by AMP nucleosidase: A9D14_10240.
Adenine <=> AMP. AMP + Diphosphate <=> Adenine + 5-Phospho-alpha-D-ribose 1-diphosphate (R00190, EC 2.4.2.7). Catalysed by adenine phosphoribosyltransferase: A9D14_05880.
dGTP => Deoxyguanosine. dGTP + H2O <=> Deoxyguanosine + Triphosphate (R01856, EC 3.1.5.1). Catalysed by dGTPase: A9D14_09625.
dGMP => Deoxyguanosine. dGMP + H2O <=> Deoxyguanosine + Orthophosphate (R01968, EC 3.1.3.5). Catalysed by 5'-nucleotidase: A9D14_12060; 5'/3'-nucleotidase: A9D14_01355.
dGMP <=> dGDP. ATP + dGMP <=> ADP + dGDP (R02090, EC 2.7.4.8). Catalysed by guanylate kinase: A9D14_09245.
UMP => Uridine. UMP + H2O <=> Uridine + Orthophosphate (R00963, EC 3.1.3.5). Catalysed by 5'-nucleotidase: A9D14_12060; 5'/3'-nucleotidase: A9D14_01355.
CMP => Cytidine. CMP + H2O <=> Cytidine + Orthophosphate (R00511, EC 3.1.3.5). Catalysed by 5'-nucleotidase: A9D14_12060; 5'/3'-nucleotidase: A9D14_01355.
CMP <=> CDP. ATP + CMP <=> ADP + CDP (R00512, EC 2.7.4.25). Catalysed by CMP/dCMP kinase: A9D14_05535.
Cytidine => Uridine. Cytidine + H2O <=> Uridine + Ammonia (R01878, EC 3.5.4.5). Catalysed by cytidine deaminase: A9D14_02940.
dUMP => dUDP. ATP + dUMP <=> ADP + dUDP (R02098, EC 2.7.4.9). Catalysed by dTMP kinase: A9D14_06530.
dUMP => Deoxyuridine. dUMP + H2O <=> Deoxyuridine + Orthophosphate (R02102, EC 3.1.3.5). Catalysed by 5'-nucleotidase: A9D14_12060; 5'/3'-nucleotidase: A9D14_01355.
Deoxyuridine => dUMP. ATP + Deoxyuridine <=> ADP + dUMP (R02099, EC 2.7.1.21). Catalysed by thymidine kinase: A9D14_08415.
dCMP => Deoxycytidine. dCMP + H2O <=> Deoxycytidine + Orthophosphate (R01664, EC 3.1.3.5). Catalysed by 5'-nucleotidase: A9D14_12060; 5'/3'-nucleotidase: A9D14_01355.
dCMP <=> dCDP. ATP + dCMP <=> ADP + dCDP (R01665, EC 2.7.4.25). Catalysed by CMP/dCMP kinase: A9D14_05535.
Deoxycytidine => Deoxyuridine. Deoxycytidine + H2O <=> Deoxyuridine + Ammonia (R02485, EC 3.5.4.5). Catalysed by cytidine deaminase: A9D14_02940.
dCTP => dUTP. dCTP + H2O <=> dUTP + Ammonia (R02325, EC 3.5.4.13). Catalysed by dCTP deaminase: A9D14_02725.
dTMP => Thymidine. dTMP + H2O <=> Thymidine + Orthophosphate (R01569, EC 3.1.3.5). Catalysed by 5'-nucleotidase: A9D14_12060; 5'/3'-nucleotidase: A9D14_01355.
Thymidine => dTMP. ATP + Thymidine <=> ADP + dTMP (R01567, EC 2.7.1.21). Catalysed by thymidine kinase: A9D14_08415.
Thymidine <=> Thymine. Thymidine + Orthophosphate <=> Thymine + 2-Deoxy-D-ribose 1-phosphate (R01570, EC 2.4.2.4). Catalysed by thymidine phosphorylase: A9D14_17800.
dTTP => dTMP. dTTP + H2O <=> dTMP + Diphosphate (R11323, EC 3.6.1.9, 3.6.1.-). Catalysed by nucleoside triphosphate diphosphatase: A9D14_06505; nucleoside triphosphate pyrophosphatase: A9D14_08655, A9D14_13635.
Adenosine <=> Adenine. Adenosine + Orthophosphate <=> Adenine + alpha-D-Ribose 1-phosphate (R01561, EC 2.4.2.1). Catalysed by purine-nucleoside/S-methyl-5'-thioadenosine phosphorylase / adenosine deaminase: A9D14_00190.
Xanthosine 5'-phosphate => Xanthosine. Xanthosine 5'-phosphate + H2O <=> Xanthosine + Orthophosphate (R02719, EC 3.1.3.5). Catalysed by 5'-nucleotidase: A9D14_12060; 5'/3'-nucleotidase: A9D14_01355.
ATP => AMP. ATP + H2O <=> AMP + Diphosphate (R00087, EC 3.6.1.9). Catalysed by nucleoside triphosphate diphosphatase: A9D14_06505.
GTP => GMP. GTP + H2O <=> GMP + Diphosphate (R00426, EC 3.6.1.9). Catalysed by nucleoside triphosphate diphosphatase: A9D14_06505.
UTP => UMP. UTP + H2O <=> UMP + Diphosphate (R00662, EC 3.6.1.9, 3.6.1.-). Catalysed by nucleoside triphosphate diphosphatase: A9D14_06505; nucleoside triphosphate pyrophosphatase: A9D14_08655, A9D14_13635.
CTP => CMP. CTP + H2O <=> CMP + Diphosphate (R00515, EC 3.6.1.9, 3.6.1.-). Catalysed by nucleoside triphosphate diphosphatase: A9D14_06505; nucleoside triphosphate pyrophosphatase: A9D14_08655, A9D14_13635.
XTP => Xanthosine 5'-phosphate. XTP + H2O <=> Xanthosine 5'-phosphate + Diphosphate (R02720, EC 3.6.1.66). Catalysed by XTP/dITP diphosphohydrolase: A9D14_07750.
dIDP <=> dITP. ATP + dIDP <=> ADP + dITP (R03530, EC 2.7.4.6). Catalysed by nucleoside-diphosphate kinase: A9D14_11125.
dITP => 2'-Deoxyinosine 5'-phosphate. dITP + H2O <=> 2'-Deoxyinosine 5'-phosphate + Diphosphate (R03531, EC 3.6.1.66). Catalysed by XTP/dITP diphosphohydrolase: A9D14_07750.
2'-Deoxyinosine 5'-phosphate => Deoxyinosine. 2'-Deoxyinosine 5'-phosphate + H2O <=> Deoxyinosine + Orthophosphate (R12958, EC 3.1.3.5). Catalysed by 5'-nucleotidase: A9D14_12060; 5'/3'-nucleotidase: A9D14_01355.
IDP <=> ITP. ATP + IDP <=> ADP + ITP (R00722, EC 2.7.4.6). Catalysed by nucleoside-diphosphate kinase: A9D14_11125.
dAMP <=> dADP. ATP + dAMP <=> ADP + dADP (R01547, EC 2.7.4.3). Catalysed by adenylate kinase: A9D14_04160.
dAMP => Deoxyadenosine. dAMP + H2O <=> Deoxyadenosine + Orthophosphate (R02088, EC 3.1.3.5). Catalysed by 5'-nucleotidase: A9D14_12060; 5'/3'-nucleotidase: A9D14_01355.

Modules complete in this genome:
Adenine ribonucleotide biosynthesis, IMP => ADP,ATP (M00049)
Guanine ribonucleotide biosynthesis, IMP => GDP,GTP (M00050)
Pyrimidine ribonucleotide biosynthesis, UMP => UDP/UTP,CDP/CTP (M00052)
Deoxyribonucleotide biosynthesis, ADP/GDP/CDP/UDP => dATP/dGTP/dCTP/dUTP (M00053)
Pyrimidine deoxyribonucleotide biosynthesis, UDP => dTTP (M00938)
Adenine ribonucleotide degradation, AMP => Urate (M00958)
